SRR9219898.asm1 (Gibbons-Lab/2021_microbiome_course_data): genome-scale metabolic model of an organism or community that the file does not name
File SRR9219898.asm1.xml.gz in the GitHub repository Gibbons-Lab/2021_microbiome_course_data.
Description: This model was built with CarveMe version 1.5.1

The model has 3973 reactions, 2182 metabolites and 1592 genes. Metabolites by compartment: cytosol 1258, periplasm 472, extracellular space 452.
The model file names no subsystems; reactions are grouped by the subsystem or pathway that their identifiers have in BiGG, VMH, KEGG or MetaCyc, so a group may be only a fragment of its pathway.

Subsystems (reactions, genes):
- Exchange and demand reactions: 447, 0
- Transport, Inner Membrane: 405, 336
- Transport, Outer Membrane Porin: 285, 13
- Transport: 222, 253
- Alternate Carbon Metabolism: 217, 254
- Glycerophospholipid metabolism: 161, 29
- Cofactor and Prosthetic Group Biosynthesis: 160, 180
- Nucleotide Salvage Pathway: 150, 125
- Fatty Acid Metabolism: 141, 19
- Inorganic Ion Transport and Metabolism: 105, 115
- PHAs Metabolism: 96, 4
- Transport, Outer Membrane: 88, 28
- Transport, extracellular: 63, 76
- Oxidative Phosphorylation: 60, 116
- Arginine and proline metabolism: 58, 53
- Membrane Lipid Metabolism: 57, 25
- Reactions with no subsystem: 55, 49
- Cell Envelope Biosynthesis: 53, 40
- Nucleotide Metabolism: 47, 18
- Amino Acid Metabolism: 44, 20
- Murein Recycling: 38, 46
- Glycolysis / Gluconeogenesis: 32, 60
- Purine and Pyrimidine Biosynthesis: 31, 35
- Methionine Metabolism: 30, 27
- Nitrogen metabolism: 26, 33
- Tyrosine, Tryptophan, and Phenylalanine Metabolism: 25, 37
- Valine, leucine, and isoleucine metabolism: 23, 32
- Transport, ABC system: 23, 27
- Cofactor and Prosthetic Group Metabolism: 22, 28
- Cysteine Metabolism: 20, 38
- Pyruvate metabolism: 20, 42
- Alternate Carbon and Nitrogen source, Amines and Polyamines Metabolism: 20, 14
- Citric Acid Cycle: 19, 42
- Threonine and Lysine Metabolism: 19, 32
- Transport, solvent extrusion: 19, 10
- Amino acids and related molecules: 18, 19
- Glycine and Serine Metabolism: 17, 30
- Folate Metabolism: 17, 21
- Murein Biosynthesis: 16, 20
- Carbohydrates and related molecules: 16, 13
- Butanoate metabolism: 15, 22
- Pentose phosphate pathway: 15, 28
- Alternate Carbon and Nitrogen source, Dipeptide Metabolism: 14, 2
- Starch and sucrose metabolism: 14, 14
- ATP-driven transport: 13, 17
- Histidine metabolism: 13, 14
- Valine, leucine and isoleucine degradation: 12, 18
- Energy Production and Conversion: 11, 9
- Purine metabolism: 11, 10
- Lysine metabolism: 11, 11
- Xenobiotic tolerance: 11, 4
- Aromatic Compounds Degradation, Toluene Pathway: 10, 1
- Carbohydrate Metabolism: 10, 8
- Lipids: 10, 12
- Alanine and Aspartate Metabolism: 10, 19
- Alternate Carbon and Nitrogen source, D Amino acids Metabolism: 9, 2
- 4 hydroxyphenylacetate catabolism: 9, 6
- Pyrimidine metabolism: 9, 8
- Glutamate metabolism: 9, 20
- Fructose and mannose metabolism: 8, 13
- Methylglyoxal Metabolism: 8, 18
- Glycine, serine and threonine metabolism: 8, 16
- Vitamins and Cofactor Biosynthesis: 8, 6
- Lipid Metabolism: 8, 7
- Phenylalanine, tyrosine and tryptophan biosynthesis: 8, 8
- Aromatic Compound degradation: 8, 7
- Phosphate and sulfur: 8, 3
- Anaplerotic Reactions: 8, 11
- Metabolite Repair: 8, 2
- Central Metabolism: 7, 13
- Fatty Acid Degradation: 7, 10
- Nucleotides: 7, 7
- Secondary transporters: 7, 10
- Fatty acid activation: 7, 7
- Iron uptake and metabolism: 7, 8
- Glyoxylate Metabolism: 6, 11
- Heavy Metal Tolerance: 6, 3
- Terpenoid backbone biosynthesis: 6, 4
- NAD Metabolism: 6, 6
- Polyprenyl Metabolism: 6, 4
- Nucleotides and nucleic acids: 5, 5
- Propanoate metabolism: 5, 3
- Redox Metabolism: 5, 9
- Tryptophan metabolism: 5, 8
- Alternate Carbon and Nitrogen source, Nucleotide Metabolism: 5, 2
- PEP-dependent transporter: 5, 12
- Galactose metabolism: 5, 4
- Energy Metabolism: 5, 13
- Membrane bioenergetics: 5, 15
- Glyoxylate and dicarboxylate metabolism: 5, 12
- Folate biosynthesis: 5, 5
- Pyrimidine catabolism: 5, 3
- Glycolysis: 4, 3
- Aromatic Acid Breakdown: 4, 7
- Lysine biosynthesis: 4, 2
- Selenoamino acid metabolism: 4, 6
- TCA cycle: 4, 7
- Sulfur metabolism: 4, 5
- Fatty acid synthesis: 4, 8
- Xylan Metabolism: 4, 1
- penicillin breakdown: 3, 4
- Riboflavin metabolism: 3, 8
- Phosphonate and phosphinate metabolism: 3, 1
- Purine metabolism (De novo): 3, 4
- Glycerolipid metabolism: 3, 10
- Vitamin B12 and protoheme metabolism: 3, 2
- Nicotinate and nicotinamide metabolism: 3, 2
- Cell Envelope Biosynthesis, Cellulose Metabolism: 3, 5
- Lysine degradation: 3, 4
- One carbon pool by folate: 3, 5
- Oxidoreduction of electron transfer metabolites: 3, 5
- Alternate Carbon source: 3, 4
- Glutathione metabolism: 3, 4
- Respiratory chain: 3, 11
- Inorganic polyphosphates metabolism: 3, 2
- Channel-type facilitator: 3, 9
- Cell Wall/Membrane/Envelope Metabolism: 3, 3
- Phenylalanine metabolism: 3, 7
- Alternate Carbon: 2, 2
- Pantothenate and CoA biosynthesis: 2, 2
- Ubiquinone and other terpenoid-quinone biosynthesis: 2, 2
- Thiamine metabolism: 2, 2
- Coenzymes and prosthetic groups: 2, 2
- Stickland Reaction: 2, 2
- beta-Alanine metabolism: 2, 2
- Alternate Carbon and Nitrogen source, Ectoine Metabolism: 2, 2
- ROS Detoxification: 2, 4
- Glycerolipid Synthesis: 2, 2
- Other Amino Acid Metabolism: 2, 2
- Sulfite metabolism: 2, 4
- Phenylacetyl-CoA pathway: 2, 5
- Putative Transporters: 2, 2
- Glucan Metabolism: 2, 1
- Tyrosine metabolism: 2, 2
- Transport of unknown mechanism: 2, 1
- Mannitol Metabolism: 2, 1
- Nitrite metabolism: 2, 2
- Biomass and maintenance functions: 2, 2
- Gluconeogenesis: 2, 4
- Aminosugar metabolism: 2, 4
- Alanine, aspartate and glutamate metabolism: 1, 2
- Aromatic Compounds Degradation, B Ketoadipate pathway: 1, 2
- Benzoate degradation: 1, 2
- Urea cycle and metabolism of amino groups: 1, 1
- Cofactor and Prosthetic Group Biosynthesis, Thiamine Metabolism: 1, 0
- PHB byosynthesis: 1, 1
- Aminosugars metabolism: 1, 1
- Amino acid metabolism: Valine, Leucine and Isoleucine biosynthesis: 1, 3
- Alternate Carbon, Butanediol Metabolism: 1, 2
- Vitamins & Cofactor Biosynthesis: 1, 0
- IMP Biosynthesis: 1, 2
- Ubiquinone Biosynthesis: 1, 1
- Cofactor and Prosthetic Group Biosynthesis, Pantothenate and CoA Biosynthesis: 1, 1
- Urea cycle/amino group metabolism: 1, 1
- ARG transport: 1, 1
- Carbon metabolism: 1, 2
- UTP/CTP de novo Synthesis: 1, 1
- Alternate Carbon, Ascorbate and Aldarate Metabolism: 1, 1
- Methionine Salvage: 1, 0
- Methane metabolism: 1, 10
- Photosynthesis: 1, 2
- Cholesterol metabolism: 1, 3
- Calvin cycle/Pentose phosphate pathway: 1, 1
- Hydrogen production: 1, 2
- Teichoic acid biosynthesis: 1, 1
- Citrate cycle (TCA cycle): 1, 1
- Fatty acid elongation: 1, 8
- Laminarine Metabolism: 1, 1
- Cofactor and Prosthetic Group Biosynthesis, Terpenoid backbone biosynthesis: 1, 1
- Inositol phosphate metabolism: 1, 1
- 1 2 Propanediol Catabolism: 1, 2
- Inositol Metabolism: 1, 1
- Cofactor biosynthesis: Folate biosynthesis: 1, 1
- Other: 1, 0
- NO3 transport: 1, 1
- Porphyrin and chlorophyll metabolism: 1, 1
- Aromatic Compounds Degradation, Phenylacetyl CoA Catabolom: 1, 1
- Pyruvate metabolism/TCA Reactions: 1, 1
- Glyoxylate Biosynthesis: 1, 0
- Aromatic Compounds Degradation, Homogentisate pathway: 1, 0
- Phosphonate and phosphate metabolism: 1, 2
- CoA Biosynthesis: 1, 1
- Translation: 1, 2
- Vitamin B6 metabolism: 1, 2
- Raffinose Metabolism: 1, 0
- siderophore biosynthesis: 1, 1
- superoxide radicals degradation: 1, 1
- FUM transport: 1, 1
- Sulfur Cysteine and methionine metabolism: 1, 1
- UREA CYCLE: 1, 1

Biomass reaction Biomass reaction: 0.000223 10-Formyltetrahydrofolate + 0.513689 L-Alanine + 0.000223 S-Adenosyl-L-methionine + 0.295792 L-Arginine + 0.241055 L-Asparagine + 0.241055 L-Aspartate + 54.1248 ATP + 0.005205 Calcium + 0.005205 Chloride + 0.000576 Coenzyme A + 0.0001 Co2+ + 0.133508 CTP + 0.000709 Copper + 0.09158 L-Cysteine + 0.026166 DATP + 0.027017 DCTP + 0.027017 DGTP + 0.026166 DTTP + 0.000223 Flavin adenine dinucleotide oxidized + 0.006715 Fe2+ + 0.007808 Iron (Fe3+) + 0.26316 L-Glutamine + 0.26316 L-Glutamate + 0.612638 Glycine + 0.215096 GTP + 48.6015 H2O + 0.094738 L-Histidine + 0.290529 L-Isoleucine + 0.195193 Potassium + 0.450531 L-Leucine + 0.343161 L-Lysine + 0.153686 L-Methionine + 0.008675 Magnesium + 0.000223 5,10-Methylenetetrahydrofolate + 0.000691 Manganese + 0.0001 Menaquinol 8 + 0.001831 Nicotinamide adenine dinucleotide + 0.000447 Nicotinamide adenine dinucleotide phosphate + 0.185265 L-Phenylalanine + 0.221055 L-Proline + 0.000223 Pyridoxal 5'-phosphate + 0.000223 Riboflavin C17H20N4O6 + 0.215792 L-Serine + 0.004338 Sulfate + 0.000223 5,6,7,8-Tetrahydrofolate + 0.000223 Thiamine diphosphate + 0.253687 L-Threonine + 0.056843 L-Tryptophan + 0.137896 L-Tyrosine + 0.1 Undecaprenyl-diphospho-N-acetylmuramoyl-(N-acetylglucosamine)-L-ala-D-glu-meso-2,6-diaminopimeloyl-D-ala-D-ala + 0.144104 UTP + 0.423162 L-Valine + 0.000341 Zinc => 53.95 ADP + 53.95 H+ + 53.9457 Phosphate + 0.773903 Diphosphate